Path2Models BMID000000141286: Streptomycin biosynthesis
Organism: Methanococcus maripaludis (strain S2 / LL)
1 reaction and 1 gene.
The model assigns no subsystems; reactions are grouped by the KEGG pathway of their KEGG reaction, so a group may be only a fragment of its pathway. Arrows are two-way because the pipeline did not curate directions.

- H(+) + diphosphate(3-) + dTDP-alpha-D-glucose <=> H(+) + dTTP(3-) + alpha-D-glucose 1-phosphate(2-) in the intracellular. dTTP:alpha-D-glucose-1-phosphate thymidylyltransferase (EC 2.7.7.24, 2.7.7.33), encoded by MetaCyc_GJ77_1107_MONOMER. KEGG R02328.